One subsystem of 657318.4 (emmamglass/PATHGENN), a genome-scale metabolic model of Agathobacter rectalis DSM 17629: 10 reactions and 10 genes.
The model file names no subsystems; reactions are grouped by the subsystem or pathway that their identifiers have in BiGG, VMH, KEGG or MetaCyc, so a group may be only a fragment of its pathway.
The model names genes by KEGG entries, such as balt:CFN77_17270. These are probably homologs, not this organism's own genes.

1. 5-amino-6-(5-phosphoribitylamino)uracil phosphatase, EC 3.1.3.-, 3.1.3.104
   5-Amino-6--5-phosphoribitylaminouracil + H2O -> 4--1-D-Ribitylamino-5-aminouracil + Phosphate  (cytosol)
   Genes: balt:CFN77_17270 or str:Sterm_0393 or erm:EYR00_04730 or bso:BSNT_06749

2. 5-amino-6-(D-ribitylamino)uracil butanedionetransferase, EC 2.5.1.78
   3-4-dihydroxy-2-butanone4-phosphate + 4--1-D-Ribitylamino-5-aminouracil -> 2 H2O + Phosphate + H+ + 6-7-Dimethyl-8--1-D-ribityllumazine  (cytosol)
   Genes: ert:EUR_06280

3. 6,7-Dimethyl-8-(1-D-ribityl)lumazine:6,7-dimethyl-8-(1-D-ribityl), EC 2.5.1.9
   2 6-7-Dimethyl-8--1-D-ribityllumazine + H+ -> Riboflavin + 4--1-D-Ribitylamino-5-aminouracil  (cytosol)
   Genes: ert:EUR_06260

4. ATP:riboflavin 5'-phosphotransferase, EC 2.7.1.26
   ATP + Riboflavin <-> ADP + FMN  (cytosol)
   Genes: sbr:SY1_23010 or ere:EUBREC_1939

5. Fmn Hydrolase, EC 3.1.3.-, 3.1.3.102, 3.1.3.2
   H2O + FMN -> Phosphate + H+ + Riboflavin  (cytosol)
   Genes: str:Sterm_0393 or erm:EYR00_04730

6. ATP:FMN adenylyltransferase, EC 2.7.7.2
   ATP + FMN -> PPi + FAD  (cytosol)
   Genes: sbr:SY1_23010 or ere:EUBREC_1939

7. 3,4-Dihydroxy-2-butanone 4-phosphate synthase, EC 4.1.99.12
   D-Ribulose5-phosphate -> Formate + H+ + 3-4-dihydroxy-2-butanone4-phosphate  (cytosol)
   Genes: ert:EUR_06270

8. GTP 7,8-8,9-dihydrolase (diphosphate-forming), EC 3.5.4.25
   3 H2O + GTP -> 2,5-Diamino-6-(5'-phosphoribosylamino)-4-pyrimidineone + PPi + Formate + 3 H+  (cytosol)
   Genes: ert:EUR_06270

9. 2,5-Diamino-6-hydroxy-4-(5-phosphoribosylamino)-pyrimidine 2-aminohydrolase, EC 3.5.4.26
   H2O + H+ + 2,5-Diamino-6-(5'-phosphoribosylamino)-4-pyrimidineone -> 5-Amino-6--5-phosphoribosylaminouracil + NH3  (cytosol)
   Genes: ert:EUR_06250

10. 5-Amino-6-(5-Phosphoribitylamino)Uracil:Nadp+ 1'-Oxidoreductase, EC 1.1.1.193
   NADP + 5-Amino-6--5-phosphoribitylaminouracil <-> NADPH + H+ + 5-Amino-6--5-phosphoribosylaminouracil  (cytosol)
   Genes: ert:EUR_06250

Subsystem: Riboflavin metabolism